Aminosugar metabolism in an organism or community that the file does not name
Subsystem of iCTH665 (maranasgroup/iCTH669), a genome-scale metabolic model of an organism or community that the file does not name. It holds 4 reactions and 9 genes.
The model file names no subsystems; reactions are grouped by the subsystem or pathway that their identifiers have in BiGG, VMH, KEGG or MetaCyc, so a group may be only a fragment of its pathway.

1. UDP-N-acetyl-D-glucosamine 2-epimerase (Hydrolysis) (UAG2EMA), EC 5.1.3.14, 3.2.1.183
   H2O_c + UDP N acetylglucosamine c -> N Acetyl D mannosamine c + UDP_c + H plus c  (cytosol)
   Genes: GenBank_UDP__N__acetyl__D__glucosamine_2__epimerase,_UDP__hydrolysing_Clo1313_0229 or GenBank_UDP__N__acetylglucosamine_2__epimerase_Clo1313_0188

2. N-Acetylneuraminate 9-phosphate pyruvate-lyase (pyruvate-phosphorylating) (ACNAM9PL), EC 2.5.1.56, 2.5.1.57
   N Acetylmannosamine 6 phosphate c + H2O_c + H plus c + Phosphoenolpyruvate_c -> N Acetylneuraminate 9 phosphate c + Phosphate_c  (cytosol)
   Genes: GenBank_pseudaminic_acid_synthase_Clo1313_2902 or GenBank_N__acetylneuraminate_synthase_Clo1313_0230

3. UDP-N-acetylglucosamine 4-epimerase (UAG4Ei), EC 5.1.3.2, 5.1.3.7
   UDP N acetylglucosamine c -> UDP N acetyl D galactosamine c  (cytosol)
   Genes: GenBank_NAD__dependent_epimerase/dehydratase_Clo1313_2893 or GenBank_NAD__dependent_epimerase/dehydratase_Clo1313_0234 or GenBank_UDP__glucose_4__epimerase_Clo1313_2047 or GenBank_NAD__dependent_epimerase/dehydratase_Clo1313_0144

4. CTP:N-acylneuraminate cytidylyltransferase (ACNMCT), EC 2.7.7.43
   Neu5Ac_c + CTP_c -> CMP N acetylneuraminate c + PPi_c  (cytosol)
   Genes: GenBank_acylneuraminate_cytidylyltransferase_Clo1313_0228